blankName (saracardoso/Metabolic_Models): Valine, leucine, and isoleucine metabolism
Organism: Homo sapiens
52 reactions and 48 genes.

- AKG + valine → 3-methyl-2-oxobutyrate + glutamate in the cytosol. MAR03747 (EC 2.6.1.42), encoded by BCAT1. KEGG R01214; MetaNetX MNXR96230. Closed in the default model.
- 3-methyl-2-oxobutyrate + H+ + NADH ⇌ NAD+ + 2-Hydroxy-Isovalerate in the cytosol. Formation of 2-Hydroxy-Isovalerate (EC 1.1.1.27), encoded by (LDHB and LDHA) or LDHB or LDHA or UEVLD or LDHC or LDHAL6A or LDHAL6B. PMID 1429566.
- AKG + isoleucine → 2-oxo-3-methylvalerate + glutamate in the cytosol. MAR03777 (EC 2.6.1.42), encoded by BCAT1. KEGG R01090; MetaNetX MNXR96228. Closed in the default model.
- 2-oxo-3-methylvalerate + H+ + NADH → NAD+ + 2-Hydroxy-3-Methyl-Valerate in the cytosol. Formation of 2-Hydroxy-3-Methyl-Valerate (EC 1.1.1.27), encoded by (LDHB and LDHA) or LDHB or LDHA or UEVLD or LDHC or LDHAL6A or LDHAL6B. PMID 1429566. Closed in the default model.
- 2-methyl-3-oxopropanoate + H2O + NAD+ → 2 H+ + methylmalonate + NADH in the cytosol. MAR04797 (EC 1.2.1.3), encoded by ALDH3A2 or ALDH2 or ALDH1B1 or ALDH9A1 or ALDH7A1. PMID 10947204, 10989432, 1527093, 16683190, 8120000, 8155713, 8634152, 9787093. KEGG R03869; MetaNetX MNXR105358, MNXR95762. Closed in the default model.
- AKG + leucine → 4-methyl-2-oxopentanoate + glutamate in the cytosol. MAR06923 (EC 2.6.1.42, 2.6.1.6), encoded by BCAT1. KEGG R01090; MetaNetX MNXR96229. Closed in the default model.
- 4-methyl-2-oxopentanoate + O2 → beta-hydroxy-beta-methylbutyrate + CO2 in the cytosol. MAR06924 (EC 1.13.11.-), encoded by ALOXE3 or ALOX12B or IDO2. PMID 11027593, 11027593, 11027593, 11027593. MetaNetX MNXR103504.
- 3-methylcrotonyl-CoA + ubiquinol → isovaleryl-CoA + ubiquinone in the mitochondria. MAR03769 (EC 1.3.8.4), encoded by IVD. PMID 3597357, 9214289. KEGG R04095; MetaNetX MNXR95318. Closed in the default model.
- 3-methylcrotonyl-CoA + ATP + HCO3- → 3-methylglutaconyl-CoA + ADP + H+ + Pi in the mitochondria. MAR03773 (EC 6.4.1.4), encoded by MCCC1 and MCCC2. PMID 11401427. KEGG R04138; MetaNetX MNXR101411.
- 3-methylglutaconyl-CoA + H2O ⇌ HMG-CoA in the mitochondria. MAR03775 (EC 4.2.1.18), encoded by AUH. PMID 3071703. KEGG R02085; MetaNetX MNXR101513, MNXR107307.
- 3-methylglutaconyl-CoA + H2O → CoA + H+ + 3-Methyl-Glutaconate in the mitochondria. Formation of 3-Methyl-Glutaconate, no gene assigned. PMID 7603789.
- 2-methyl-3-oxopropanoate + H2O + O2 → H+ + H2O2 + methylmalonate in the cytosol. MAR03790 (EC 1.2.3.1), encoded by AOX1. PMID 11569919, 16143537. KEGG R03871; MetaNetX MNXR105359, MNXR108490. Closed in the default model.
- glycine + phenylacetyl-CoA → CoA + H+ + Phenylacetylglycine_phacgly in the cytosol. Glycine N-Acyltransferase, Phenylacetate (EC 2.3.1.13), no gene assigned. Closed in the default model.
- H2O + HMG-CoA → CoA + H+ + 3-Hydroxy-3-Methyl-Glutarate in the cytosol. Formation of 3-Hydroxy-3-Methyl-Glutarate, no gene assigned. PMID 11755680, 20470824.
- H+ + NADPH + 3-Methyl-Glutaconate → NADP+ + 3-Methyl-Glutarate in the cytosol. Formation of 3-Methyl-Glutarate, no gene assigned. PMID 20882351, 21050883. Closed in the default model.
- H2O + 3-Hydroxyisovaleryl Coenzyme A → CoA + H+ + 3-Hydroxyisovaleric Acid in the mitochondria. Formation of 3-Hydroxy-Isovalerate, no gene assigned. PMID 4684367, 7116632. Closed in the default model.
- 2-methylacetoacetyl-CoA + CoA → acetyl-CoA + propanoyl-CoA in the mitochondria. MAR03206 (EC 2.3.1.16), encoded by HADHA and HADHB and ACAA2. PMID 10064897, 1121274, 15043762, 2575092, 6378901, 7958339. KEGG R00927; MetaNetX MNXR95195.
- acetyl-CoA + isoleucine → CoA + H+ + Acetyl Isoleucine (Chemspider Id: 9964364) in the mitochondria. Acetylation of Isoleucine, no gene assigned. PMID 24816252. Closed in the default model.
- acetyl-CoA + leucine → CoA + H+ + N-Acetylleucine in the mitochondria. Acetylation of Leucine, no gene assigned. PMID 24816252. Closed in the default model.
- ATP + HCO3- + propanoyl-CoA → ADP + H+ + methylmalonyl-CoA + Pi in the mitochondria. MAR03208 (EC 6.4.1.3), encoded by PCCB and PCCA. PMID 2740237, 6765947. Rhea 43661, 43660; KEGG R01859; MetaNetX MNXR103100. Closed in the default model.
- methylmalonyl-CoA → (R)-methylmalonyl-CoA in the mitochondria. MAR03213 (EC 5.1.99.1), encoded by MCEE. PMID 11481338, 2862845, 3071715, 13934211, 11481338. Rhea 20555, 20553; KEGG R02765; MetaNetX MNXR101657. Closed in the default model.
- (R)-methylmalonyl-CoA → succinyl-CoA in the mitochondria. MAR03215 (EC 5.4.99.2), encoded by MMUT. PMID 2453061, 6124211, 9285782. Rhea 22889, 22888; KEGG R00833; MetaNetX MNXR101661. Closed in the default model.
- H+ + methylmalonyl-CoA → CO2 + propanoyl-CoA in the mitochondria. MAR08787 (EC 4.1.1.9), encoded by MLYCD. KEGG R00923; MetaNetX MNXR101656. Closed in the default model.
- propanoyl-CoA + ubiquinone → acrylyl-CoA + ubiquinol in the mitochondria. MAR03211 (EC 1.3.8.7), encoded by ACADM. PMID 10502673, 3597357, 4062874. KEGG R00924; MetaNetX MNXR103101.
- AMP + H+ + propanoyl-CoA → CoA + propinol adenylate in the mitochondria. MAR03796 (EC 6.2.1.1, 6.2.1.17), encoded by ACSS3 or ACSS2 or ACSS1. PMID 10843999, 1924964, 2009071, 2884217, 7341659. KEGG R00926; MetaNetX MNXR105315, MNXR106754. Closed in the default model.
- H2O + methylmalonyl-CoA → CoA + H+ + methylmalonate in the mitochondria. (S)-Methylmalonyl Coenzyme A Hydrolase (EC 3.1.2.17), no gene assigned. PMID 3071714, 6885824. MetaNetX MNXR105351. Closed in the default model.
- CoA + H+ + methylmalonate → (R)-methylmalonyl-CoA + H2O in the mitochondria. MAR03763 (EC 3.1.2.17, 1.2.1.18), encoded by ALDH6A1. PMID 3071714, 6885824. KEGG R02764; MetaNetX MNXR105351. Closed in the default model.
- AKG + valine → 3-methyl-2-oxobutyrate + glutamate in the mitochondria. MAR03744 (EC 2.6.1.42), encoded by BCAT2. PMID 12234469, 12504794, 8938168, 9681479, 974100. KEGG R01214; MetaNetX MNXR96230. Closed in the default model.
- 3-methyl-2-oxobutyrate + CoA + NAD+ → CO2 + isobutyryl-CoA + NADH in the mitochondria. MAR03748 (EC 1.2.1.25), encoded by BCKDHB and TMEM91 and BCKDHA. KEGG R01210; MetaNetX MNXR102173, MNXR107999.
- CoA + S-(2-methylpropanoyl)-dihydrolipoamide ⇌ dihydrolipoamide + isobutyryl-CoA in the mitochondria. MAR06417 (EC 2.3.1.168), encoded by DBT. PMID 9665099, 2699399, 9665099, 2699399. KEGG R02662; MetaNetX MNXR107649, MNXR97451.
- isobutyryl-CoA + ubiquinone → methacrylyl-CoA + ubiquinol in the mitochondria. MAR03751 (EC 1.3.8.1, 1.3.99.12), encoded by ACADS or ACADSB. PMID 12855692, 6401712, 6874697, 3597357. KEGG R02660. Closed in the default model.
- H2O + methacrylyl-CoA → 3-hydroxyisobutyryl-CoA in the mitochondria. MAR03753 (EC 4.2.1.17), encoded by HADHA and EHHADH and ECHS1. PMID 10671535, 12467702. KEGG R04224; MetaNetX MNXR97885.
- 3-hydroxyisobutyryl-CoA + H2O → 3-hydroxyisobutyrate + CoA + H+ in the mitochondria. MAR03755 (EC 3.1.2.4), encoded by HIBCH. PMID 11580916, 8188708. KEGG R03352; MetaNetX MNXR108112.
- 3-hydroxyisobutyrate + NAD+ → 2-methyl-3-oxopropanoate + H+ + NADH in the mitochondria. MAR03757 (EC 1.1.1.31, 1.1.1.35), encoded by HSD17B10 or HIBADH or HADH. PMID 10329704, 10989433, 16466957, 16794601, 6773478, 8313870, 8687463. KEGG R02047; MetaNetX MNXR100634.
- 2-methyl-3-oxopropanoate + CoA + NAD+ → (R)-methylmalonyl-CoA + H+ + NADH in the mitochondria. MAR03761 (EC 1.2.1.18), encoded by ALDH6A1. PMID 10989432, 2768248. KEGG R03381; MetaNetX MNXR101668, MNXR108132. Closed in the default model.
- 2-methyl-3-oxopropanoate + CoA + NAD+ → CO2 + NADH + propanoyl-CoA in the mitochondria. MAR03795 (EC 1.2.1.27), encoded by ALDH6A1. PMID 10989432, 1527093, 2768248, 8120000. KEGG R00922; MetaNetX MNXR101662. Closed in the default model.
- 2-methyl-3-oxopropanoate + glutamate ⇌ AKG + L-3-amino-isobutanoate in the mitochondria. MAR08088 (EC 2.6.1.22), encoded by ABAT. KEGG R04188; MetaNetX MNXR108721, MNXR94851.
- AKG + isoleucine → 2-oxo-3-methylvalerate + glutamate in the mitochondria. MAR03778 (EC 2.6.1.42), encoded by BCAT2. PMID 12234469, 12504794, 8938168, 9681479, 974100. KEGG R01090; MetaNetX MNXR96228, MNXR96229. Closed in the default model.
- 2-oxo-3-methylvalerate + H+ + lipoamide → CO2 + S-(2-methylbutanoyl)-dihydrolipoamide in the mitochondria. MAR06419 (EC 1.2.4.4), encoded by BCKDHB and TMEM91 and BCKDHA. PMID 11839747, 12387880, 15576032. KEGG R04225; MetaNetX MNXR108745, MNXR94911.
- CoA + S-(2-methylbutanoyl)-dihydrolipoamide → 2-methylbutyryl-CoA + dihydrolipoamide in the mitochondria. MAR06420 (EC 2.3.1.168), encoded by DBT. PMID 1943690. KEGG R03174; MetaNetX MNXR108002, MNXR97450.
- 2-methylbutyryl-CoA + ubiquinone → tiglyl-CoA + ubiquinol in the mitochondria. MAR03783 (EC 1.3.8.1, 1.3.99.12), encoded by ACADS or ACADSB. PMID 6401712. KEGG R03172; MetaNetX MNXR108000. Closed in the default model.
- H2O + tiglyl-CoA → (S)-3-hydroxy-2-methylbutyryl-CoA in the mitochondria. MAR03785 (EC 4.2.1.17), encoded by HADHA and EHHADH and ECHS1. PMID 10671535, 12467702. KEGG R04204; MetaNetX MNXR97894.
- (S)-3-hydroxy-2-methylbutyryl-CoA + NAD+ ⇌ 2-methylacetoacetyl-CoA + H+ + NADH in the mitochondria. MAR03823 (EC 1.1.1.178, 1.1.1.35), encoded by HSD17B10 or HADH. PMID 10329704, 7639524, 8687463. KEGG R04203; MetaNetX MNXR100550.
- (S)-3-hydroxy-2-methylbutyryl-CoA + H2O → CoA + H+ + 2-Methyl-3-Hydroxy-Butyrate in the mitochondria. Formation of 2-Methyl-3-Hydroxy-Butyrate, no gene assigned. PMID 10755375, 1861461, 8487503. Closed in the default model.
- 2-oxo-3-methylvalerate + CoA + NAD+ → 2-methylbutyryl-CoA + CO2 + NADH in the mitochondria. MAR03780 (EC 1.2.1.25), encoded by BCKDHB and TMEM91 and BCKDHA. KEGG R03171; MetaNetX MNXR102174, MNXR107999.
- 2-methyl-3-oxopropanoate + glutamate ⇌ AKG + D-3-amino-isobutanoate in the mitochondria. MAR03792 (EC 2.6.1.22, 2.6.1.40), encoded by AGXT2 or ABAT. PMID 5773299. KEGG R02048; MetaNetX MNXR105346.
- AKG + leucine → 4-methyl-2-oxopentanoate + glutamate in the mitochondria. MAR03765 (EC 2.6.1.42, 2.6.1.6), encoded by BCAT2. PMID 12234469, 12504794, 8938168, 9681479, 974100. KEGG R01090; MetaNetX MNXR96229. Closed in the default model.
- 4-methyl-2-oxopentanoate + H+ + lipoamide → CO2 + S-(3-methylbutanoyl)-dihydrolipoamide in the mitochondria. MAR06421 (EC 1.2.4.4), encoded by BCKDHB and TMEM91 and BCKDHA. PMID 11839747, 12387880, 15576032. KEGG R01702; MetaNetX MNXR107132, MNXR95029.
- CoA + S-(3-methylbutanoyl)-dihydrolipoamide → dihydrolipoamide + isovaleryl-CoA in the mitochondria. MAR06422 (EC 2.3.1.168), encoded by DBT. PMID 1943690. KEGG R04097; MetaNetX MNXR108654, MNXR97452.
- 4-methyl-2-oxopentanoate + CoA + NAD+ → CO2 + isovaleryl-CoA + NADH in the mitochondria. MAR03767 (EC 1.2.1.25), encoded by BCKDHB and TMEM91 and BCKDHA. KEGG R01651; MetaNetX MNXR102172, MNXR107999.
- 2-methyl-3-oxopropanoate + H2O + NAD+ → 2 H+ + methylmalonate + NADH in the mitochondria. MAR03759 (EC 1.2.1.3, 1.2.3.1), encoded by ALDH3A2 or ALDH2 or ALDH1B1 or AOX1 or ALDH9A1 or ALDH7A1. PMID 10947204, 10989432, 1527093, 16683190, 8120000, 8155713, 8634152, 9787093. KEGG R03869; MetaNetX MNXR105358, MNXR95762.
- 3-methyl-2-oxobutyrate + H+ + lipoamide → CO2 + S-(2-methylpropanoyl)-dihydrolipoamide in the mitochondria. MAR06416 (EC 1.2.4.4), encoded by BCKDHB and TMEM91 and BCKDHA. PMID 11839747, 12387880, 15576032. KEGG R01701; MetaNetX MNXR107131, MNXR94910.